One subsystem of 2702.327 (emmamglass/Gardnerella_Pangenome), a genome-scale metabolic model of Gardnerella vaginalis: 6 reactions and 10 genes.
The model file names no subsystems; reactions are grouped by the subsystem or pathway that their identifiers have in BiGG, VMH, KEGG or MetaCyc, so a group may be only a fragment of its pathway.
Identifiers like gvh:HMPREF9231_1287 are KEGG genes, often of other species, which seem to stand in for this genome's matching genes.

- 6-O-phosphonato-alpha-D-glucopyranose -> Inositol 3-phosphate in the cytosol. 1D-myo-inositol-3-phosphate lyase (isomerizing) (EC 5.5.1.4), encoded by gvh:HMPREF9231_1287.
- H2O + Inositol 3-phosphate -> Phosphate + L-Inositol in the cytosol. Myo-Inositol-1(Or 4)-Monophosphatase (EC 3.1.3.25), encoded by gvg:HMPREF0421_20796.
- ATP + D-Glucose <-> ADP + H+ + D-glucose-6-phosphate in the cytosol. Hexokinase (EC 2.7.1.1, 2.7.1.2), encoded by art:Arth_0580 or pmo:Pmob_0855 or gvh:HMPREF9231_0053 or gvg:HMPREF0421_20897 or tto:Thethe_01622.
- Glucose-1-phosphate + TTP <-> PPi + dTDPglucose in the cytosol. Dttp:Alpha-D-Glucose-1-Phosphate Thymidylyltransferase (EC 2.7.7.24), encoded by gvg:HMPREF0421_20399.
- dTDPglucose -> H2O + dTDP-4-oxo-6-deoxy-D-glucose in the cytosol. Dtdp-Glucose 4,6-Dehydratase (EC 4.2.1.46), encoded by gvh:HMPREF9231_1155.
- dTDP-4-oxo-6-deoxy-D-glucose <-> dTDP-4-oxo-L-rhamnose in the cytosol. dTDP-4-dehydro-6-deoxy-D-glucose 3,5-epimerase (EC 5.1.3.13), encoded by mhos:CXR34_13810.

Subsystem: Streptomycin biosynthesis